eco_cell (igem2016-uoft-drylab/gol_FBA): tRNA Charging
Organism: Escherichia coli str. K-12 substr. MG1655
22 reactions and 24 genes.

- tRNA(Ala) + L-Alanine + ATP → L-Alanyl-tRNA(Ala) + AMP + Diphosphate in the cytoplasm. Alanyl-tRNA synthetase (EC 6.1.1.7), encoded by alaS.
- L-Arginine + tRNA(Arg) + ATP → L-Arginyl-tRNA(Arg) + AMP + Diphosphate in the cytoplasm. Arginyl-tRNA synthetase (EC 6.1.1.19), encoded by argS.
- tRNA(Asn) + L-Asparagine + ATP → L-Asparaginyl-tRNA(Asn) + AMP + Diphosphate in the cytoplasm. Asparaginyl-tRNA synthetase (EC 6.1.1.22), encoded by asnS.
- L-Aspartate + ATP + tRNA(Asp) → L-Aspartyl-tRNA(Asp) + Diphosphate + AMP in the cytoplasm. Aspartyl-tRNA synthetase (EC 6.1.1.12), encoded by aspS.
- tRNA(Cys) + L-Cysteine + ATP → L-Cysteinyl-tRNA(Cys) + Diphosphate + AMP in the cytoplasm. Cysteinyl-tRNA synthetase (EC 6.1.1.16), encoded by cysS.
- tRNA(Gln) + L-Glutamine + ATP → L-Glutaminyl-tRNA(Gln) + Diphosphate + AMP in the cytoplasm. Glutaminyl-tRNA synthetase (EC 6.1.1.18), encoded by glnS.
- Glycine + tRNA(Gly) + ATP → Glycyl-tRNA(Gly) + Diphosphate + AMP in the cytoplasm. Glycyl-tRNA synthetase (EC 6.1.1.14), encoded by glyS and glyQ.
- L-Histidine + tRNA(His) + ATP → L-Histidyl-tRNA(His) + Diphosphate + AMP in the cytoplasm. Histidyl-tRNA synthetase (EC 6.1.1.21), encoded by hisS.
- tRNA(Ile) + ATP + L-Isoleucine → L-Isoleucyl-tRNA(Ile) + AMP + Diphosphate in the cytoplasm. Isoleucyl-tRNA synthetase (EC 6.1.1.5), encoded by ileS.
- L-Leucine + tRNA(Leu) + ATP → L-Leucyl-tRNA(Leu) + Diphosphate + AMP in the cytoplasm. Leucyl-tRNA synthetase (EC 6.1.1.4), encoded by leuS.
- tRNA(Lys) + L-Lysine + ATP → AMP + Diphosphate + L-Lysine-tRNA (Lys) in the cytoplasm. Lysyl-tRNA synthetase (EC 6.1.1.6), encoded by lysU or lysS.
- tRNA(Met) + L-Methionine + ATP → L-Methionyl-tRNA (Met) + AMP + Diphosphate in the cytoplasm. Methionyl-tRNA synthetase (EC 6.1.1.10), encoded by metG.
- L-Methionyl-tRNA (Met) + 10-Formyltetrahydrofolate → 5,6,7,8-Tetrahydrofolate + N-Formylmethionyl-tRNA + H+ in the cytoplasm. Methionyl-tRNA formyltransferase (EC 2.1.2.9), encoded by fmt.
- L-Phenylalanine + tRNA(Phe) + ATP → L-Phenylalanyl-tRNA(Phe) + Diphosphate + AMP in the cytoplasm. Phenylalanyl-tRNA synthetase (EC 6.1.1.20), encoded by pheT and pheS.
- L-Proline + tRNA(Pro) + ATP → L-Prolyl-tRNA(Pro) + Diphosphate + AMP in the cytoplasm. Prolyl-tRNA synthetase (EC 6.1.1.15), encoded by proS.
- tRNA(Ser) + L-Serine + ATP → L-Seryl-tRNA(Ser) + AMP + Diphosphate in the cytoplasm. Seryl-tRNA synthetase (EC 6.1.1.11), encoded by serS.
- tRNA(SeCys) + L-Serine + ATP → Diphosphate + L-Seryl-tRNA(Sec) + AMP in the cytoplasm. Seryl-tRNA synthetase (selenocystein) (EC 6.1.1.11), encoded by serS.
- Selenophosphate + L-Seryl-tRNA(Sec) → L-Selenocysteinyl-tRNA(Sec) + H+ + Phosphate in the cytoplasm. selenocysteine synthase (EC 2.9.1.1), encoded by selA.
- L-Threonine + tRNA(Thr) + ATP → L-Threonyl-tRNA(Thr) + AMP + Diphosphate in the cytoplasm. Threonyl-tRNA synthetase (EC 6.1.1.3), encoded by thrS.
- tRNA(Trp) + L-Tryptophan + ATP → L-Tryptophanyl-tRNA(Trp) + AMP + Diphosphate in the cytoplasm. Tryptophanyl-tRNA synthetase (EC 6.1.1.2), encoded by trpS.
- L-Tyrosine + ATP + tRNA(Tyr) → L-Tyrosyl-tRNA(Tyr) + Diphosphate + AMP in the cytoplasm. tyrosyl-tRNA synthetase (EC 6.1.1.1), encoded by tyrS.
- L-Valine + tRNA(Val) + ATP → L-Valyl-tRNA(Val) + Diphosphate + AMP in the cytoplasm. Valyl-tRNA synthetase (EC 6.1.1.9), encoded by valS.

Genes: alaS, argS, asnS, aspS, cysS, fmt, glnS, glyS, glyQ, hisS, ileS, leuS, lysU, lysS, metG, pheT, pheS, proS, selA, serS, thrS, trpS, tyrS, valS